147207.0 (lanl/friendlyNets): Exchange and demand reactions
Organism: Collinsella intestinalis
83 reactions.

Boundary reactions, extracellular space, both ways: L-methionine R-oxide; Pb; PPi; H+; Salicin; Cd2+; GLUM; D-Fructose; Cu2+; L-Leucine; D-Mannitol; Cys-Gly; L-Arginine; Ornithine; Ni2+; Maltose; K+; Glycerol; Phosphate; L-Methionine; Sucrose; Dulcose; D-Methionine; N-Acetyl-D-glucosamine; Gly-Cys; Ursin; Riboflavin; Sorbitol; Heme; D-Mannose; Fe2+; L-Tryptophan; Formate; Na+; Mn2+; L-Methionine S-oxide; Hg2+; D-Glucose; TRHL; Sulfate; L-Isoleucine; BIOT; Uracil; L-Glutamine; L-Valine; Thiamin; CELB; Ala-Ala; H2O; Mg; fe3; O2; CO2.

Boundary reactions, cytosol, leaves the system: Biomass; glycogen(n-1); S-Adenosyl-4-methylthio-2-oxobutanoate.

Boundary reactions, extracellular space, enters the system: L-Lysine; NADP; Deoxyadenosine; Spermidine; Folate; dATP; AMP; Adenosine; GSH; meso-2,6-Diaminopimelate; Zn2+; Co2+; Ca2+; CoA; Ala-His; BET; GTP; 8-Amino-7-oxononanoate; L-Tyrosine; Cl-; gly-asn-L; S-Adenosyl-L-methionine; L-Phenylalanine; 4-Hydroxybenzoate; 1,2-Diacyl-sn-glycerol dioctadecanoyl; N-Acetylmuramate.

Boundary reactions, extracellular space, leaves the system: 7-8-Diaminononanoate.